Oxidative phosphorylation - Burkholderia cenocepacia DWS 37E-2
KEGG pathway bcew00190
Organism: Burkholderia cenocepacia DWS 37E-2 (Prokaryotes > Bacteria > Betaproteobacteria > Burkholderia)
Genes are placed on KEGG's reference pathway by orthology. The organism may not use every step.
Only part of this genome's gene assignments is listed here.
Class: Metabolism > Energy metabolism

Reactions:
Succinate + Quinone => Fumarate + Hydroquinone. Quinone + Succinate <=> Hydroquinone + Fumarate (R02164, EC 1.3.5.1). Catalysed by succinate dehydrogenase flavoprotein subunit: sdhA (DM40_3943), sdhA (DM40_5364); succinate dehydrogenase iron-sulfur subunit: DM40_3944, DM40_5147, DM40_5363; succinate dehydrogenase cytochrome b subunit: sdhC (DM40_3941), sdhC (DM40_5366); succinate dehydrogenase membrane anchor subunit: sdhD (DM40_3942), sdhD (DM40_5365).
Ubiquinone + NADH + H+ => Ubiquinol + NAD+. Ubiquinone + NADH + H+ + 4 H+ <=> Ubiquinol + NAD+ + 4 H+ (R11945, EC 7.1.1.2). Catalysed by NADH-quinone oxidoreductase subunit A: DM40_2899; NADH-quinone oxidoreductase subunit B: DM40_2898; NADH-quinone oxidoreductase subunit C: nuoC (DM40_2897); NADH-quinone oxidoreductase subunit D: nuoD (DM40_2896); NADH-quinone oxidoreductase subunit E: nuoE (DM40_2895); NADH-quinone oxidoreductase subunit F: nuoF (DM40_2894); NADH-quinone oxidoreductase subunit G: nuoG (DM40_2893); NADH-quinone oxidoreductase subunit H: DM40_2892; NADH-quinone oxidoreductase subunit I: DM40_2891; NADH-quinone oxidoreductase subunit J: DM40_2890; NADH-quinone oxidoreductase subunit K: DM40_2889; NADH-quinone oxidoreductase subunit L: DM40_2888; NADH-quinone oxidoreductase subunit M: DM40_2711, DM40_2887; NADH-quinone oxidoreductase subunit N: DM40_2886.

Other genes on the map:
petA (DM40_1158): ubiquinol-cytochrome c reductase, iron-sulfur subunit [K00411; EC 7.1.1.8]
DM40_1159: hypothetical protein [K00412]
DM40_1160: cytochrome C1 family protein [K00413]
DM40_2336: cyd operon protein YbgT [K00424; EC 7.1.1.7]
DM40_421: cyd operon protein YbgT [K00424; EC 7.1.1.7]
DM40_3263: bacterial Cytochrome Ubiquinol Oxidase family protein [K00425; EC 7.1.1.7]
cydA (DM40_419): cytochrome d ubiquinol oxidase subunit 1 [K00425; EC 7.1.1.7]
DM40_5250: bacterial Cytochrome Ubiquinol Oxidase family protein [K00425; EC 7.1.1.7]
DM40_5342: bacterial Cytochrome Ubiquinol Oxidase family protein [K00425; EC 7.1.1.7]
cydB (DM40_3264): cytochrome d ubiquinol oxidase, subunit II [K00426; EC 7.1.1.7]
cydB (DM40_420): cytochrome d ubiquinol oxidase, subunit II [K00426; EC 7.1.1.7]
cydB (DM40_5249): cytochrome d ubiquinol oxidase, subunit II [K00426; EC 7.1.1.7]
cydB (DM40_5343): cytochrome d ubiquinol oxidase, subunit II [K00426; EC 7.1.1.7]
ppk1 (DM40_1960): polyphosphate kinase 1 [K00937; EC 2.7.4.1]
DM40_51: inorganic pyrophosphatase family protein [K01507; EC 3.6.1.1]
atpB (DM40_876): F-type H+-transporting ATPase subunit a [K02108]
atpF (DM40_878): F-type H+-transporting ATPase subunit b [K02109]
atpE (DM40_877): F-type H+-transporting ATPase subunit c [K02110]
atpA (DM40_880): ATP synthase F1, alpha subunit [K02111; EC 7.1.2.2, 7.2.2.1]
atpD (DM40_882): ATP synthase F1, beta subunit [K02112; EC 7.1.2.2, 7.2.2.1]
atpH (DM40_879): F-type H+-transporting ATPase subunit delta [K02113]
atpC (DM40_883): F-type H+-transporting ATPase subunit epsilon [K02114]
atpG (DM40_881): F-type H+-transporting ATPase subunit gamma [K02115]
cyoE (DM40_439): protoheme IX farnesyltransferase [K02257; EC 2.5.1.141]
DM40_446: cytochrome c oxidase assembly protein subunit 11 [K02258]
DM40_440: cytochrome oxidase assembly family protein [K02259; EC 1.17.99.9]
ctaD (DM40_448): cytochrome c oxidase, subunit I [K02274; EC 7.1.1.9]
ctaD (DM40_5108): cytochrome c oxidase, subunit I [K02274; EC 7.1.1.9]
coxB (DM40_449): cytochrome c oxidase, subunit II [K02275; EC 7.1.1.9]
coxB (DM40_5107): cytochrome c oxidase, subunit II [K02275; EC 7.1.1.9]
coxB (DM40_5123): cytochrome c oxidase, subunit II [K02275; EC 7.1.1.9]
DM40_444: cytochrome c oxidase subunit III family protein [K02276; EC 7.1.1.9]
DM40_5109: cytochrome c oxidase subunit III family protein [K02276; EC 7.1.1.9]
cyoA (DM40_2710): ubiquinol oxidase, subunit II [K02297; EC 7.1.1.3]
cyoB (DM40_2709): cytochrome o ubiquinol oxidase, subunit I [K02298; EC 7.1.1.3]
cyoC (DM40_2708): cytochrome o ubiquinol oxidase subunit III [K02299]
cyoD (DM40_2707): cytochrome o ubiquinol oxidase subunit IV [K02300]
DM40_3504: FAD dependent oxidoreductase family protein [K03885; EC 1.6.5.9]
DM40_3882: pyridine nucleotide-disulfide oxidoreductase family protein [K03885; EC 1.6.5.9]
DM40_101: cytochrome c-551 domain protein [K08738]
DM40_4431: cytochrome c family protein [K08738]
ph_c-552 (DM40_996): cytochrome c domain protein [K08738]
ctaD (DM40_5124): cytochrome c oxidase, subunit I [K15408; EC 7.1.1.9]
ppk2 (DM40_4214): polyphosphate kinase 2 [K22468; EC 2.7.4.34]

Modules complete in this genome:
Cytochrome bd ubiquinol oxidase (M00153)
NADH:quinone oxidoreductase, prokaryotes (M00144)
Succinate dehydrogenase, prokaryotes (M00149)
Cytochrome bc1 complex respiratory unit (M00151)
Cytochrome c oxidase, prokaryotes (M00155)
Cytochrome o ubiquinol oxidase (M00417)
F-type ATPase, prokaryotes and chloroplasts (M00157)
